A KEGG organism pathway
Organism: Acidisarcina polymorpha (Prokaryotes > Bacteria > Acidobacteriota > Acidisarcina) (part 1 of 8)
Derived from the reference map by orthology, which does not show that the pathway is active here.

Reaction sequence 1
Step 1: Acetyl-[acyl-carrier protein] + Malonyl-[acyl-carrier protein] <=> Acetoacetyl-[acp]. Acetyl-[acyl-carrier protein] + Malonyl-[acyl-carrier protein] <=> Acetoacetyl-[acp] + CO2 + Acyl-carrier protein (R04355, EC 2.3.1.179, 2.3.1.41). Catalysed by 3-oxoacyl-[acyl-carrier-protein] synthase I: ACPOL_1402; 3-oxoacyl-[acyl-carrier-protein] synthase II: ACPOL_0182.
Step 2: Acetoacetyl-[acp] <=> (3R)-3-Hydroxybutanoyl-[acyl-carrier protein]. (3R)-3-Hydroxybutanoyl-[acyl-carrier protein] + NADP+ <=> Acetoacetyl-[acp] + NADPH + H+ (R04533, EC 1.1.1.100). Catalysed by 3-oxoacyl-[acyl-carrier protein] reductase: ACPOL_0266, ACPOL_0526, ACPOL_0609, ACPOL_0655, ACPOL_1082, ACPOL_1566, ACPOL_1800, ACPOL_2365, ACPOL_2374, ACPOL_2742, ACPOL_2968, ACPOL_3042, ACPOL_3820, ACPOL_3991, ACPOL_3992, ACPOL_3998, ACPOL_4502, ACPOL_6555.
Step 3: (3R)-3-Hydroxybutanoyl-[acyl-carrier protein] <=> But-2-enoyl-[acyl-carrier protein]. (3R)-3-Hydroxybutanoyl-[acyl-carrier protein] <=> But-2-enoyl-[acyl-carrier protein] + H2O (R04428, EC 4.2.1.59). Catalysed by 3-hydroxyacyl-[acyl-carrier-protein] dehydratase: ACPOL_3822.
Step 4: But-2-enoyl-[acyl-carrier protein] <=> Butyryl-[acp]. Butyryl-[acp] + NAD+ <=> But-2-enoyl-[acyl-carrier protein] + NADH + H+ (R04429, EC 1.3.1.9). Catalysed by enoyl-[acyl-carrier protein] reductase I: ACPOL_0116. Alternatively: Butyryl-[acp] + NADP+ <=> But-2-enoyl-[acyl-carrier protein] + NADPH + H+ (R04430, EC 1.3.1.10). Catalysed by enoyl-[acyl-carrier protein] reductase I: ACPOL_0116.
Step 5: Butyryl-[acp] + Malonyl-[acyl-carrier protein] <=> 3-Oxohexanoyl-[acp]. Butyryl-[acp] + Malonyl-[acyl-carrier protein] <=> 3-Oxohexanoyl-[acp] + CO2 + Acyl-carrier protein (R04952, EC 2.3.1.179, 2.3.1.41). Catalysed by 3-oxoacyl-[acyl-carrier-protein] synthase I: ACPOL_1402; 3-oxoacyl-[acyl-carrier-protein] synthase II: ACPOL_0182.
Step 6: 3-Oxohexanoyl-[acp] <=> (3R)-3-Hydroxyhexanoyl-[acyl-carrier protein]. (3R)-3-Hydroxyhexanoyl-[acyl-carrier protein] + NADP+ <=> 3-Oxohexanoyl-[acp] + NADPH + H+ (R04953, EC 1.1.1.100). Catalysed by 3-oxoacyl-[acyl-carrier protein] reductase: ACPOL_0266, ACPOL_0526, ACPOL_0609, ACPOL_0655, ACPOL_1082, ACPOL_1566, ACPOL_1800, ACPOL_2365, ACPOL_2374, ACPOL_2742, ACPOL_2968, ACPOL_3042, ACPOL_3820, ACPOL_3991, ACPOL_3992, ACPOL_3998, ACPOL_4502, ACPOL_6555.
Step 7: (3R)-3-Hydroxyhexanoyl-[acyl-carrier protein] <=> trans-Hex-2-enoyl-[acp]. (3R)-3-Hydroxyhexanoyl-[acyl-carrier protein] <=> trans-Hex-2-enoyl-[acp] + H2O (R04954, EC 4.2.1.59). Catalysed by 3-hydroxyacyl-[acyl-carrier-protein] dehydratase: ACPOL_3822.
Step 8: trans-Hex-2-enoyl-[acp] <=> Hexanoyl-[acp]. Hexanoyl-[acp] + NAD+ <=> trans-Hex-2-enoyl-[acp] + NADH + H+ (R04955, EC 1.3.1.9). Catalysed by enoyl-[acyl-carrier protein] reductase I: ACPOL_0116. Alternatively: Hexanoyl-[acp] + NADP+ <=> trans-Hex-2-enoyl-[acp] + NADPH + H+ (R04956, EC 1.3.1.10). Catalysed by enoyl-[acyl-carrier protein] reductase I: ACPOL_0116.
Step 9: Hexanoyl-[acp] + Malonyl-[acyl-carrier protein] <=> 3-Oxooctanoyl-[acp]. Hexanoyl-[acp] + Malonyl-[acyl-carrier protein] <=> 3-Oxooctanoyl-[acp] + CO2 + Acyl-carrier protein (R04957, EC 2.3.1.179, 2.3.1.41). Catalysed by 3-oxoacyl-[acyl-carrier-protein] synthase I: ACPOL_1402; 3-oxoacyl-[acyl-carrier-protein] synthase II: ACPOL_0182.
Step 10: 3-Oxooctanoyl-[acp] <=> (3R)-3-Hydroxyoctanoyl-[acyl-carrier protein]. (3R)-3-Hydroxyoctanoyl-[acyl-carrier protein] + NADP+ <=> 3-Oxooctanoyl-[acp] + NADPH + H+ (R04536, EC 1.1.1.100). Catalysed by 3-oxoacyl-[acyl-carrier protein] reductase: ACPOL_0266, ACPOL_0526, ACPOL_0609, ACPOL_0655, ACPOL_1082, ACPOL_1566, ACPOL_1800, ACPOL_2365, ACPOL_2374, ACPOL_2742, ACPOL_2968, ACPOL_3042, ACPOL_3820, ACPOL_3991, ACPOL_3992, ACPOL_3998, ACPOL_4502, ACPOL_6555.
Step 11: (3R)-3-Hydroxyoctanoyl-[acyl-carrier protein] <=> trans-Oct-2-enoyl-[acp]. (3R)-3-Hydroxyoctanoyl-[acyl-carrier protein] <=> trans-Oct-2-enoyl-[acp] + H2O (R04537, EC 4.2.1.59). Catalysed by 3-hydroxyacyl-[acyl-carrier-protein] dehydratase: ACPOL_3822.
Step 12: trans-Oct-2-enoyl-[acp] <=> Octanoyl-[acp]. Octanoyl-[acp] + NAD+ <=> trans-Oct-2-enoyl-[acp] + NADH + H+ (R04958, EC 1.3.1.9). Catalysed by enoyl-[acyl-carrier protein] reductase I: ACPOL_0116. Alternatively: Octanoyl-[acp] + NADP+ <=> trans-Oct-2-enoyl-[acp] + NADPH + H+ (R04959, EC 1.3.1.10). Catalysed by enoyl-[acyl-carrier protein] reductase I: ACPOL_0116.
Step 13: Octanoyl-[acp] + Malonyl-[acyl-carrier protein] <=> 3-Oxodecanoyl-[acp]. Octanoyl-[acp] + Malonyl-[acyl-carrier protein] <=> 3-Oxodecanoyl-[acp] + CO2 + Acyl-carrier protein (R04960, EC 2.3.1.179, 2.3.1.41). Catalysed by 3-oxoacyl-[acyl-carrier-protein] synthase I: ACPOL_1402; 3-oxoacyl-[acyl-carrier-protein] synthase II: ACPOL_0182.
Step 14: 3-Oxodecanoyl-[acp] <=> (3R)-3-Hydroxydecanoyl-[acyl-carrier protein]. (3R)-3-Hydroxydecanoyl-[acyl-carrier protein] + NADP+ <=> 3-Oxodecanoyl-[acp] + NADPH (R04534, EC 1.1.1.100). Catalysed by 3-oxoacyl-[acyl-carrier protein] reductase: ACPOL_0266, ACPOL_0526, ACPOL_0609, ACPOL_0655, ACPOL_1082, ACPOL_1566, ACPOL_1800, ACPOL_2365, ACPOL_2374, ACPOL_2742, ACPOL_2968, ACPOL_3042, ACPOL_3820, ACPOL_3991, ACPOL_3992, ACPOL_3998, ACPOL_4502, ACPOL_6555.
Step 15: (3R)-3-Hydroxydecanoyl-[acyl-carrier protein] <=> trans-Dec-2-enoyl-[acp]. (3R)-3-Hydroxydecanoyl-[acyl-carrier protein] <=> trans-Dec-2-enoyl-[acp] + H2O (R04535, EC 4.2.1.59). Catalysed by 3-hydroxyacyl-[acyl-carrier-protein] dehydratase: ACPOL_3822.
Step 16: trans-Dec-2-enoyl-[acp] <=> Decanoyl-[acp]. Decanoyl-[acp] + NAD+ <=> trans-Dec-2-enoyl-[acp] + NADH + H+ (R04961, EC 1.3.1.9). Catalysed by enoyl-[acyl-carrier protein] reductase I: ACPOL_0116. Alternatively: Decanoyl-[acp] + NADP+ <=> trans-Dec-2-enoyl-[acp] + NADPH + H+ (R04962, EC 1.3.1.10). Catalysed by enoyl-[acyl-carrier protein] reductase I: ACPOL_0116.
Step 17: Decanoyl-[acp] + Malonyl-[acyl-carrier protein] <=> 3-Oxododecanoyl-[acp]. Decanoyl-[acp] + Malonyl-[acyl-carrier protein] <=> 3-Oxododecanoyl-[acp] + CO2 + Acyl-carrier protein (R04963, EC 2.3.1.179, 2.3.1.41). Catalysed by 3-oxoacyl-[acyl-carrier-protein] synthase I: ACPOL_1402; 3-oxoacyl-[acyl-carrier-protein] synthase II: ACPOL_0182.
Step 18: 3-Oxododecanoyl-[acp] <=> (3R)-3-Hydroxydodecanoyl-[acyl-carrier protein]. (3R)-3-Hydroxydodecanoyl-[acyl-carrier protein] + NADP+ <=> 3-Oxododecanoyl-[acp] + NADPH + H+ (R04964, EC 1.1.1.100). Catalysed by 3-oxoacyl-[acyl-carrier protein] reductase: ACPOL_0266, ACPOL_0526, ACPOL_0609, ACPOL_0655, ACPOL_1082, ACPOL_1566, ACPOL_1800, ACPOL_2365, ACPOL_2374, ACPOL_2742, ACPOL_2968, ACPOL_3042, ACPOL_3820, ACPOL_3991, ACPOL_3992, ACPOL_3998, ACPOL_4502, ACPOL_6555.
Step 19: (3R)-3-Hydroxydodecanoyl-[acyl-carrier protein] <=> trans-Dodec-2-enoyl-[acp]. (3R)-3-Hydroxydodecanoyl-[acyl-carrier protein] <=> trans-Dodec-2-enoyl-[acp] + H2O (R04965, EC 4.2.1.59). Catalysed by 3-hydroxyacyl-[acyl-carrier-protein] dehydratase: ACPOL_3822.
Step 20: trans-Dodec-2-enoyl-[acp] <=> Dodecanoyl-[acyl-carrier protein]. Dodecanoyl-[acyl-carrier protein] + NAD+ <=> trans-Dodec-2-enoyl-[acp] + NADH + H+ (R04724, EC 1.3.1.9). Catalysed by enoyl-[acyl-carrier protein] reductase I: ACPOL_0116. Alternatively: Dodecanoyl-[acyl-carrier protein] + NADP+ <=> trans-Dodec-2-enoyl-[acp] + NADPH + H+ (R04725, EC 1.3.1.10). Catalysed by enoyl-[acyl-carrier protein] reductase I: ACPOL_0116.
Step 21: Dodecanoyl-[acyl-carrier protein] + Malonyl-[acyl-carrier protein] <=> 3-Oxotetradecanoyl-[acp]. Dodecanoyl-[acyl-carrier protein] + Malonyl-[acyl-carrier protein] <=> 3-Oxotetradecanoyl-[acp] + CO2 + Acyl-carrier protein (R04726, EC 2.3.1.179, 2.3.1.41). Catalysed by 3-oxoacyl-[acyl-carrier-protein] synthase I: ACPOL_1402; 3-oxoacyl-[acyl-carrier-protein] synthase II: ACPOL_0182.
Step 22: 3-Oxotetradecanoyl-[acp] <=> (3R)-3-Hydroxytetradecanoyl-[acyl-carrier protein]. (3R)-3-Hydroxytetradecanoyl-[acyl-carrier protein] + NADP+ <=> 3-Oxotetradecanoyl-[acp] + NADPH + H+ (R04566, EC 1.1.1.100). Catalysed by 3-oxoacyl-[acyl-carrier protein] reductase: ACPOL_0266, ACPOL_0526, ACPOL_0609, ACPOL_0655, ACPOL_1082, ACPOL_1566, ACPOL_1800, ACPOL_2365, ACPOL_2374, ACPOL_2742, ACPOL_2968, ACPOL_3042, ACPOL_3820, ACPOL_3991, ACPOL_3992, ACPOL_3998, ACPOL_4502, ACPOL_6555.
Step 23: (3R)-3-Hydroxytetradecanoyl-[acyl-carrier protein] <=> trans-Tetradec-2-enoyl-[acp]. (3R)-3-Hydroxytetradecanoyl-[acyl-carrier protein] <=> trans-Tetradec-2-enoyl-[acp] + H2O (R04568, EC 4.2.1.59). Catalysed by 3-hydroxyacyl-[acyl-carrier-protein] dehydratase: ACPOL_3822.
Step 24: trans-Tetradec-2-enoyl-[acp] <=> Tetradecanoyl-[acp]. Tetradecanoyl-[acp] + NAD+ <=> trans-Tetradec-2-enoyl-[acp] + NADH + H+ (R04966, EC 1.3.1.9). Catalysed by enoyl-[acyl-carrier protein] reductase I: ACPOL_0116. Alternatively: Tetradecanoyl-[acp] + NADP+ <=> trans-Tetradec-2-enoyl-[acp] + NADPH + H+ (R04967, EC 1.3.1.10). Catalysed by enoyl-[acyl-carrier protein] reductase I: ACPOL_0116.
Step 25: Tetradecanoyl-[acp] + Malonyl-[acyl-carrier protein] <=> 3-Oxohexadecanoyl-[acp]. Tetradecanoyl-[acp] + Malonyl-[acyl-carrier protein] <=> 3-Oxohexadecanoyl-[acp] + CO2 + Acyl-carrier protein (R04968, EC 2.3.1.179, 2.3.1.41). Catalysed by 3-oxoacyl-[acyl-carrier-protein] synthase I: ACPOL_1402; 3-oxoacyl-[acyl-carrier-protein] synthase II: ACPOL_0182.
Step 26: 3-Oxohexadecanoyl-[acp] <=> (3R)-3-Hydroxypalmitoyl-[acyl-carrier protein]. (3R)-3-Hydroxypalmitoyl-[acyl-carrier protein] + NADP+ <=> 3-Oxohexadecanoyl-[acp] + NADPH + H+ (R04543, EC 1.1.1.100). Catalysed by 3-oxoacyl-[acyl-carrier protein] reductase: ACPOL_0266, ACPOL_0526, ACPOL_0609, ACPOL_0655, ACPOL_1082, ACPOL_1566, ACPOL_1800, ACPOL_2365, ACPOL_2374, ACPOL_2742, ACPOL_2968, ACPOL_3042, ACPOL_3820, ACPOL_3991, ACPOL_3992, ACPOL_3998, ACPOL_4502, ACPOL_6555.
Step 27: (3R)-3-Hydroxypalmitoyl-[acyl-carrier protein] <=> trans-Hexadec-2-enoyl-[acp]. (3R)-3-Hydroxypalmitoyl-[acyl-carrier protein] <=> trans-Hexadec-2-enoyl-[acp] + H2O (R04544, EC 4.2.1.59). Catalysed by 3-hydroxyacyl-[acyl-carrier-protein] dehydratase: ACPOL_3822.
Step 28: trans-Hexadec-2-enoyl-[acp] <=> Hexadecanoyl-[acp]. Hexadecanoyl-[acp] + NAD+ <=> trans-Hexadec-2-enoyl-[acp] + NADH + H+ (R04969, EC 1.3.1.9). Catalysed by enoyl-[acyl-carrier protein] reductase I: ACPOL_0116. Alternatively: Hexadecanoyl-[acp] + NADP+ <=> trans-Hexadec-2-enoyl-[acp] + NADPH + H+ (R04970, EC 1.3.1.10). Catalysed by enoyl-[acyl-carrier protein] reductase I: ACPOL_0116.

Reaction sequence 2 (genes listed for only part of it)
Step 1: Acetyl-CoA + Oxaloacetate <=> Citrate. Citrate + CoA <=> Acetyl-CoA + H2O + Oxaloacetate (R00351, EC 2.3.3.1, 2.3.3.5). Catalysed by citrate synthase: ACPOL_1815.
Step 2: Citrate <=> Isocitrate. Citrate <=> cis-Aconitate + H2O (R01325, EC 4.2.1.3). Catalysed by aconitate hydratase: ACPOL_2395. Then: Isocitrate <=> cis-Aconitate + H2O (R01900, EC 4.2.1.3). Catalysed by aconitate hydratase: ACPOL_2395. Alternatively: Citrate <=> Isocitrate (R01324, EC 4.2.1.3). Catalysed by aconitate hydratase: ACPOL_2395.
Step 3: Isocitrate <=> 2-Oxoglutarate. Isocitrate + NADP+ <=> Oxalosuccinate + NADPH + H+ (R01899, EC 1.1.1.42). Catalysed by isocitrate dehydrogenase: ACPOL_6022. Then: Oxalosuccinate <=> 2-Oxoglutarate + CO2 (R00268, EC 1.1.1.42). Catalysed by isocitrate dehydrogenase: ACPOL_6022. Alternatively: Isocitrate + NADP+ <=> 2-Oxoglutarate + CO2 + NADPH + H+ (R00267, EC 1.1.1.42). Catalysed by isocitrate dehydrogenase: ACPOL_6022. Alternatively: Isocitrate + NAD+ <=> 2-Oxoglutarate + CO2 + NADH + H+ (R00709, EC 1.1.1.41). Catalysed by isocitrate dehydrogenase (NAD+): ACPOL_1167.
Step 4: 2-Oxoglutarate + Enzyme N6-(lipoyl)lysine => [Dihydrolipoyllysine-residue succinyltransferase] S-succinyldihydrolipoyllysine. 2-Oxoglutarate + Thiamin diphosphate <=> 3-Carboxy-1-hydroxypropyl-ThPP + CO2 (R00621, EC 1.2.4.2). Catalysed by 2-oxoglutarate dehydrogenase E1 component: ACPOL_4113. Then: 3-Carboxy-1-hydroxypropyl-ThPP + Enzyme N6-(lipoyl)lysine <=> [Dihydrolipoyllysine-residue succinyltransferase] S-succinyldihydrolipoyllysine + Thiamin diphosphate (R03316, EC 1.2.4.2). Catalysed by 2-oxoglutarate dehydrogenase E1 component: ACPOL_4113. Alternatively: 2-Oxoglutarate + Enzyme N6-(lipoyl)lysine <=> [Dihydrolipoyllysine-residue succinyltransferase] S-succinyldihydrolipoyllysine + CO2 (R01700, EC 1.2.4.2). Catalysed by 2-oxoglutarate dehydrogenase E1 component: ACPOL_4113.
Step 5: [Dihydrolipoyllysine-residue succinyltransferase] S-succinyldihydrolipoyllysine => Succinyl-CoA + Enzyme N6-(dihydrolipoyl)lysine. Reaction R02570. No gene is listed for this step.
Step 6: Enzyme N6-(dihydrolipoyl)lysine <=> Enzyme N6-(lipoyl)lysine. Enzyme N6-(dihydrolipoyl)lysine + NAD+ <=> Enzyme N6-(lipoyl)lysine + NADH + H+ (R07618, EC 1.8.1.4). Catalysed by dihydrolipoyl dehydrogenase: ACPOL_4296.
  Alternative to steps 4-5: 2-Oxoglutarate <=> Succinyl-CoA. 2 Reduced ferredoxin + Succinyl-CoA + CO2 + 2 H+ <=> 2 Oxidized ferredoxin + 2-Oxoglutarate + CoA (R01197, EC 1.2.7.11, 1.2.7.3). Catalysed by 2-oxoglutarate/2-oxoacid ferredoxin oxidoreductase subunit alpha: ACPOL_6663; 2-oxoglutarate/2-oxoacid ferredoxin oxidoreductase subunit beta: ACPOL_6661.
Step 7: Succinyl-CoA <=> Succinate. ATP + Succinate + CoA <=> ADP + Orthophosphate + Succinyl-CoA (R00405, EC 6.2.1.5). Catalysed by succinyl-CoA synthetase alpha subunit: ACPOL_3609; succinyl-CoA synthetase beta subunit: ACPOL_3610.
Step 8: Succinate <=> Fumarate. Quinone + Succinate <=> Hydroquinone + Fumarate (R02164, EC 1.3.5.1). Catalysed by succinate dehydrogenase flavoprotein subunit: ACPOL_6015; succinate dehydrogenase iron-sulfur subunit: ACPOL_6016; succinate dehydrogenase cytochrome b subunit: ACPOL_6014.
Step 9: Fumarate <=> (S)-Malate. (S)-Malate <=> Fumarate + H2O (R01082, EC 4.2.1.2). Catalysed by fumarate hydratase, class I: ACPOL_1787; fumarate hydratase, class II: ACPOL_0381, ACPOL_0730, ACPOL_1858.
Step 10: (S)-Malate <=> Oxaloacetate. (S)-Malate + NAD+ <=> Oxaloacetate + NADH + H+ (R00342, EC 1.1.1.37). Catalysed by malate dehydrogenase: ACPOL_0714, ACPOL_6021.

Reaction sequence 3
Step 1: beta-D-Glucose 6-phosphate <=> D-Glucono-1,5-lactone 6-phosphate. beta-D-Glucose 6-phosphate + NADP+ <=> D-Glucono-1,5-lactone 6-phosphate + NADPH + H+ (R02736, EC 1.1.1.363, 1.1.1.49). Catalysed by glucose-6-phosphate 1-dehydrogenase: ACPOL_5687. Alternatively: beta-D-Glucose 6-phosphate + NAD+ <=> D-Glucono-1,5-lactone 6-phosphate + NADH + H+ (R10907, EC 1.1.1.363). Catalysed by glucose-6-phosphate 1-dehydrogenase: ACPOL_5687.
Step 2: D-Glucono-1,5-lactone 6-phosphate <=> 6-Phospho-D-gluconate. D-Glucono-1,5-lactone 6-phosphate + H2O <=> 6-Phospho-D-gluconate (R02035, EC 3.1.1.31). Catalysed by 6-phosphogluconolactonase: ACPOL_5347; 6-phosphogluconolactonase: ACPOL_1742, ACPOL_2243, ACPOL_2522, ACPOL_2785, ACPOL_3513.
Step 3: 6-Phospho-D-gluconate <=> D-Ribulose 5-phosphate. 6-Phospho-D-gluconate + NADP+ <=> D-Ribulose 5-phosphate + CO2 + NADPH + H+ (R01528, EC 1.1.1.44). Catalysed by 6-phosphogluconate dehydrogenase: ACPOL_1804. Alternatively: 6-Phospho-D-gluconate + NAD+ <=> D-Ribulose 5-phosphate + CO2 + NADH + H+ (R10221, EC 1.1.1.343). Catalysed by 6-phosphogluconate dehydrogenase: ACPOL_1804.
Step 4: D-Ribulose 5-phosphate <=> D-Xylulose 5-phosphate (R01529, EC 5.1.3.1). Catalysed by ribulose-phosphate 3-epimerase: ACPOL_6088.
Step 5: From the product of step 3: D-Ribulose 5-phosphate <=> D-Ribose 5-phosphate. D-Ribose 5-phosphate <=> D-Ribulose 5-phosphate (R01056, EC 5.3.1.6). Catalysed by ribose 5-phosphate isomerase A: ACPOL_4876; ribose 5-phosphate isomerase B: ACPOL_5343.
Step 6: D-Ribose 5-phosphate + D-Xylulose 5-phosphate <=> Sedoheptulose 7-phosphate + D-Glyceraldehyde 3-phosphate. Sedoheptulose 7-phosphate + D-Glyceraldehyde 3-phosphate <=> D-Ribose 5-phosphate + D-Xylulose 5-phosphate (R01641, EC 2.2.1.1). Catalysed by transketolase: ACPOL_5342.
Step 7: Sedoheptulose 7-phosphate + D-Glyceraldehyde 3-phosphate <=> D-Erythrose 4-phosphate + D-Fructose 6-phosphate (R08575, EC 2.2.1.2). Catalysed by transaldolase: ACPOL_3877.
Step 8: D-Erythrose 4-phosphate + D-Xylulose 5-phosphate <=> D-Fructose 6-phosphate + D-Glyceraldehyde 3-phosphate. D-Fructose 6-phosphate + D-Glyceraldehyde 3-phosphate <=> D-Erythrose 4-phosphate + D-Xylulose 5-phosphate (R01067, EC 2.2.1.1). Catalysed by transketolase: ACPOL_5342.
Step 9: D-Fructose 6-phosphate <=> alpha-D-Glucose 6-phosphate. alpha-D-Glucose 6-phosphate <=> D-Fructose 6-phosphate (R13199, EC 5.3.1.9). Catalysed by glucose-6-phosphate isomerase: ACPOL_6081.
Step 10: alpha-D-Glucose 6-phosphate <=> beta-D-Glucose 6-phosphate (R02739, EC 5.1.3.15, 5.3.1.9). Catalysed by glucose-6-phosphate 1-epimerase: ACPOL_0089; glucose-6-phosphate isomerase: ACPOL_6081.

Reaction sequence 4
Step 1: Pyruvate <=> (S)-2-Acetolactate. (S)-2-Acetolactate + CO2 <=> 2 Pyruvate (R00226, EC 2.2.1.6). Catalysed by acetolactate synthase I/II/III large subunit: ACPOL_1114, ACPOL_2200; acetolactate synthase I/III small subunit: ACPOL_1115.
Step 2: (S)-2-Acetolactate <=> 3-Hydroxy-3-methyl-2-oxobutanoic acid (R05071, EC 1.1.1.86). Catalysed by ketol-acid reductoisomerase: ACPOL_1116.
Step 3: 3-Hydroxy-3-methyl-2-oxobutanoic acid => (R)-2,3-Dihydroxy-3-methylbutanoate. (R)-2,3-Dihydroxy-3-methylbutanoate + NADP+ <=> 3-Hydroxy-3-methyl-2-oxobutanoic acid + NADPH + H+ (R04440, EC 1.1.1.86). Catalysed by ketol-acid reductoisomerase: ACPOL_1116.
  Alternative to steps 2-3: (S)-2-Acetolactate => (R)-2,3-Dihydroxy-3-methylbutanoate. (R)-2,3-Dihydroxy-3-methylbutanoate + NADP+ <=> (S)-2-Acetolactate + NADPH + H+ (R04439, EC 1.1.1.86). Catalysed by ketol-acid reductoisomerase: ACPOL_1116.
Step 4: (R)-2,3-Dihydroxy-3-methylbutanoate <=> 3-Methyl-2-oxobutanoic acid. (R)-2,3-Dihydroxy-3-methylbutanoate <=> 3-Methyl-2-oxobutanoic acid + H2O (R04441, EC 4.2.1.9). Catalysed by dihydroxy-acid dehydratase: ACPOL_1113.
Step 5: 3-Methyl-2-oxobutanoic acid <=> L-Valine. L-Valine + 2-Oxoglutarate <=> 3-Methyl-2-oxobutanoic acid + L-Glutamate (R01214, EC 2.6.1.42). Catalysed by branched-chain amino acid aminotransferase: ACPOL_4421.
Step 6: New starting compound: 2-Oxobutanoate <=> (S)-2-Aceto-2-hydroxybutanoate. Pyruvate + 2-Oxobutanoate <=> (S)-2-Aceto-2-hydroxybutanoate + CO2 (R08648, EC 2.2.1.6). Catalysed by acetolactate synthase I/II/III large subunit: ACPOL_1114, ACPOL_2200; acetolactate synthase I/III small subunit: ACPOL_1115.
Step 7: (S)-2-Aceto-2-hydroxybutanoate <=> (R)-3-Hydroxy-3-methyl-2-oxopentanoate (R05069, EC 1.1.1.86). Catalysed by ketol-acid reductoisomerase: ACPOL_1116.
Step 8: (R)-3-Hydroxy-3-methyl-2-oxopentanoate => (R)-2,3-Dihydroxy-3-methylpentanoate. (R)-2,3-Dihydroxy-3-methylpentanoate + NADP+ <=> (R)-3-Hydroxy-3-methyl-2-oxopentanoate + NADPH + H+ (R05068, EC 1.1.1.86). Catalysed by ketol-acid reductoisomerase: ACPOL_1116.
Step 9: (R)-2,3-Dihydroxy-3-methylpentanoate <=> (S)-3-Methyl-2-oxopentanoic acid. (R)-2,3-Dihydroxy-3-methylpentanoate <=> (S)-3-Methyl-2-oxopentanoic acid + H2O (R05070, EC 4.2.1.9). Catalysed by dihydroxy-acid dehydratase: ACPOL_1113.
Step 10: (S)-3-Methyl-2-oxopentanoic acid <=> L-Isoleucine. L-Isoleucine + 2-Oxoglutarate <=> (S)-3-Methyl-2-oxopentanoic acid + L-Glutamate (R02199, EC 2.6.1.42). Catalysed by branched-chain amino acid aminotransferase: ACPOL_4421.

Reaction sequence 5
Step 1: 5-Phospho-alpha-D-ribose 1-diphosphate + L-Glutamine <=> 5-Phosphoribosylamine. 5-Phosphoribosylamine + Diphosphate + L-Glutamate <=> L-Glutamine + 5-Phospho-alpha-D-ribose 1-diphosphate + H2O (R01072, EC 2.4.2.14). Catalysed by amidophosphoribosyltransferase: ACPOL_1986.
Step 2: 5-Phosphoribosylamine <=> 5'-Phosphoribosylglycinamide. ATP + 5-Phosphoribosylamine + Glycine <=> ADP + Orthophosphate + 5'-Phosphoribosylglycinamide (R04144, EC 6.3.4.13). Catalysed by phosphoribosylamine---glycine ligase: ACPOL_1624.
Step 3: 5'-Phosphoribosylglycinamide <=> 5'-Phosphoribosyl-N-formylglycinamide. 10-Formyltetrahydrofolate + 5'-Phosphoribosylglycinamide <=> Tetrahydrofolate + 5'-Phosphoribosyl-N-formylglycinamide (R04325, EC 2.1.2.2). Catalysed by phosphoribosylglycinamide formyltransferase 1: ACPOL_1295.
Step 4: 5'-Phosphoribosyl-N-formylglycinamide <=> 2-(Formamido)-N1-(5'-phosphoribosyl)acetamidine. ATP + 5'-Phosphoribosyl-N-formylglycinamide + L-Glutamine + H2O <=> ADP + Orthophosphate + 2-(Formamido)-N1-(5'-phosphoribosyl)acetamidine + L-Glutamate (R04463, EC 6.3.5.3). Catalysed by phosphoribosylformylglycinamidine synthase subunit PurS: ACPOL_3217; phosphoribosylformylglycinamidine synthase subunit PurQ / glutaminase: ACPOL_1053; phosphoribosylformylglycinamidine synthase subunit PurL: ACPOL_1985.
Step 5: 2-(Formamido)-N1-(5'-phosphoribosyl)acetamidine <=> Aminoimidazole ribotide. ATP + 2-(Formamido)-N1-(5'-phosphoribosyl)acetamidine <=> ADP + Orthophosphate + Aminoimidazole ribotide (R04208, EC 6.3.3.1). Catalysed by phosphoribosylformylglycinamidine cyclo-ligase: ACPOL_1294.
Step 6: Aminoimidazole ribotide <=> 5-Carboxyamino-1-(5-phospho-D-ribosyl)imidazole. ATP + Aminoimidazole ribotide + HCO3- <=> ADP + Orthophosphate + 5-Carboxyamino-1-(5-phospho-D-ribosyl)imidazole (R07404, EC 6.3.4.18). Catalysed by 5-(carboxyamino)imidazole ribonucleotide synthase: ACPOL_4300.
Step 7: 5-Carboxyamino-1-(5-phospho-D-ribosyl)imidazole <=> 1-(5-Phospho-D-ribosyl)-5-amino-4-imidazolecarboxylate (R07405, EC 5.4.99.18). Catalysed by 5-(carboxyamino)imidazole ribonucleotide mutase: ACPOL_4301.
Step 8: 1-(5-Phospho-D-ribosyl)-5-amino-4-imidazolecarboxylate <=> 1-(5'-Phosphoribosyl)-5-amino-4-(N-succinocarboxamide)-imidazole. ATP + 1-(5-Phospho-D-ribosyl)-5-amino-4-imidazolecarboxylate + L-Aspartate <=> ADP + Orthophosphate + 1-(5'-Phosphoribosyl)-5-amino-4-(N-succinocarboxamide)-imidazole (R04591, EC 6.3.2.6). Catalysed by phosphoribosylaminoimidazole-succinocarboxamide synthase: ACPOL_1338.
Step 9: 1-(5'-Phosphoribosyl)-5-amino-4-(N-succinocarboxamide)-imidazole <=> 1-(5'-Phosphoribosyl)-5-amino-4-imidazolecarboxamide. 1-(5'-Phosphoribosyl)-5-amino-4-(N-succinocarboxamide)-imidazole <=> Fumarate + 1-(5'-Phosphoribosyl)-5-amino-4-imidazolecarboxamide (R04559, EC 4.3.2.2). Catalysed by adenylosuccinate lyase: ACPOL_0153.
Step 10: 1-(5'-Phosphoribosyl)-5-amino-4-imidazolecarboxamide <=> 1-(5'-Phosphoribosyl)-5-formamido-4-imidazolecarboxamide. 10-Formyltetrahydrofolate + 1-(5'-Phosphoribosyl)-5-amino-4-imidazolecarboxamide <=> Tetrahydrofolate + 1-(5'-Phosphoribosyl)-5-formamido-4-imidazolecarboxamide (R04560, EC 2.1.2.3). Catalysed by phosphoribosylaminoimidazolecarboxamide formyltransferase / IMP cyclohydrolase: ACPOL_5252.
Step 11: 1-(5'-Phosphoribosyl)-5-formamido-4-imidazolecarboxamide <=> IMP. IMP + H2O <=> 1-(5'-Phosphoribosyl)-5-formamido-4-imidazolecarboxamide (R01127, EC 3.5.4.10). Catalysed by phosphoribosylaminoimidazolecarboxamide formyltransferase / IMP cyclohydrolase: ACPOL_5252.

Reaction sequence 6
Step 1: alpha-D-Glucose <=> alpha-D-Glucose 6-phosphate. ATP + alpha-D-Glucose <=> ADP + alpha-D-Glucose 6-phosphate (R01786, EC 2.7.1.2). Catalysed by glucokinase: ACPOL_1966, ACPOL_5348; glucokinase: ACPOL_2769, ACPOL_3414, ACPOL_3582, ACPOL_7071. Alternatively: Polyphosphate + alpha-D-Glucose <=> Polyphosphate + alpha-D-Glucose 6-phosphate (R02189, EC 2.7.1.63). Catalysed by polyphosphate glucokinase: ACPOL_2496.
Step 2: alpha-D-Glucose 6-phosphate <=> D-Fructose 6-phosphate. Reaction R13199 (ACPOL_6081), as in step 9 of reaction sequence 3.
Step 3: D-Fructose 6-phosphate <=> D-Fructose 1,6-bisphosphate. ATP + D-Fructose 6-phosphate <=> ADP + D-Fructose 1,6-bisphosphate (R00756, EC 2.7.1.11). Catalysed by ATP-dependent phosphofructokinase / diphosphate-dependent phosphofructokinase: ACPOL_5611.
Step 4: D-Fructose 1,6-bisphosphate <=> Glycerone phosphate + D-Glyceraldehyde 3-phosphate (R01068, EC 4.1.2.13). Catalysed by fructose-bisphosphate aldolase, class II: ACPOL_3242.
Step 5: Glycerone phosphate <=> D-Glyceraldehyde 3-phosphate. D-Glyceraldehyde 3-phosphate <=> Glycerone phosphate (R01015, EC 5.3.1.1). Catalysed by triosephosphate isomerase (TIM): ACPOL_0020.
Step 6: D-Glyceraldehyde 3-phosphate <=> 3-Phospho-D-glyceroyl phosphate. D-Glyceraldehyde 3-phosphate + Orthophosphate + NAD+ <=> 3-Phospho-D-glyceroyl phosphate + NADH + H+ (R01061, EC 1.2.1.12). Catalysed by glyceraldehyde 3-phosphate dehydrogenase (phosphorylating): ACPOL_0014.
Step 7: 3-Phospho-D-glyceroyl phosphate <=> 3-Phospho-D-glycerate. ATP + 3-Phospho-D-glycerate <=> ADP + 3-Phospho-D-glyceroyl phosphate (R01512, EC 2.7.2.3). Catalysed by phosphoglycerate kinase: ACPOL_0015.
Step 8: 3-Phospho-D-glycerate <=> 2-Phospho-D-glycerate. 2-Phospho-D-glycerate <=> 3-Phospho-D-glycerate (R01518, EC 5.4.2.12). Catalysed by 2,3-bisphosphoglycerate-independent phosphoglycerate mutase: ACPOL_0167.
Step 9: 2-Phospho-D-glycerate <=> Phosphoenolpyruvate. 2-Phospho-D-glycerate <=> Phosphoenolpyruvate + H2O (R00658, EC 4.2.1.11). Catalysed by enolase 1/2/3: ACPOL_0165.
Step 10: Phosphoenolpyruvate <=> Pyruvate. ATP + Pyruvate <=> ADP + Phosphoenolpyruvate (R00200, EC 2.7.1.40). Catalysed by pyruvate kinase: ACPOL_4449.

Reaction sequence 7
Step 1: Cob(II)yrinate a,c diamide <=> Adenosyl cobyrinate a,c diamide. 2 ATP + 2 Cob(II)yrinate a,c diamide + [Reduced NADPH---hemoprotein reductase] <=> 2 Triphosphate + 2 Adenosyl cobyrinate a,c diamide + [Oxidized NADPH---hemoprotein reductase] (R12184, EC 2.5.1.17). Catalysed by cob(I)alamin adenosyltransferase: ACPOL_5148.
Step 2: Adenosyl cobyrinate a,c diamide <=> Adenosyl cobyrinate hexaamide. Adenosyl cobyrinate a,c diamide + 4 L-Glutamine + 4 ATP + 4 H2O <=> Adenosyl cobyrinate hexaamide + 4 L-Glutamate + 4 Orthophosphate + 4 ADP (R05225, EC 6.3.5.10). Catalysed by adenosylcobyric acid synthase: ACPOL_5146.
Step 3: Adenosyl cobyrinate hexaamide <=> Adenosyl cobinamide. ATP + Adenosyl cobyrinate hexaamide + (R)-1-Aminopropan-2-ol <=> ADP + Orthophosphate + Adenosyl cobinamide (R07302, EC 6.3.1.10). Catalysed by adenosylcobinamide-phosphate synthase: ACPOL_5145.
Step 4: Adenosyl cobinamide <=> Adenosyl cobinamide phosphate. Adenosyl cobinamide + ATP <=> Adenosyl cobinamide phosphate + ADP (R05221, EC 2.7.1.156). Catalysed by adenosylcobinamide kinase / adenosylcobinamide-phosphate guanylyltransferase: ACPOL_5154. Alternatively: Adenosyl cobinamide + GTP <=> Adenosyl cobinamide phosphate + GDP (R06558, EC 2.7.1.156). Catalysed by adenosylcobinamide kinase / adenosylcobinamide-phosphate guanylyltransferase: ACPOL_5154.
  Alternative to steps 3-4: Adenosyl cobyrinate hexaamide <=> Adenosyl cobinamide phosphate. Adenosyl cobyrinate hexaamide + D-1-Aminopropan-2-ol O-phosphate + ATP <=> Adenosyl cobinamide phosphate + ADP + Orthophosphate (R06529, EC 6.3.1.10). Catalysed by adenosylcobinamide-phosphate synthase: ACPOL_5145.
Step 5: Adenosyl cobinamide phosphate <=> Adenosine-GDP-cobinamide. Adenosyl cobinamide phosphate + GTP <=> Adenosine-GDP-cobinamide + Diphosphate (R05222, EC 2.7.7.62). Catalysed by adenosylcobinamide kinase / adenosylcobinamide-phosphate guanylyltransferase: ACPOL_5154.
Step 6: New starting compound: Dimethylbenzimidazole <=> N1-(5-Phospho-alpha-D-ribosyl)-5,6-dimethylbenzimidazole. Nicotinate D-ribonucleotide + Dimethylbenzimidazole <=> Nicotinate + N1-(5-Phospho-alpha-D-ribosyl)-5,6-dimethylbenzimidazole + H+ (R04148, EC 2.4.2.21). Catalysed by nicotinate-nucleotide--dimethylbenzimidazole phosphoribosyltransferase: ACPOL_5152.
Step 7: N1-(5-Phospho-alpha-D-ribosyl)-5,6-dimethylbenzimidazole <=> alpha-Ribazole. N1-(5-Phospho-alpha-D-ribosyl)-5,6-dimethylbenzimidazole + H2O <=> alpha-Ribazole + Orthophosphate (R04594, EC 3.1.3.73). Catalysed by alpha-ribazole phosphatase: ACPOL_5150.
Step 8: Adenosine-GDP-cobinamide + alpha-Ribazole <=> Cobamide coenzyme. Cobamide coenzyme + GMP <=> Adenosine-GDP-cobinamide + alpha-Ribazole (R05223, EC 2.7.8.26). Catalysed by adenosylcobinamide-GDP ribazoletransferase: ACPOL_5151.

Reaction sequence 8
Step 1: Oxaloacetate <=> Phosphoenolpyruvate. GTP + Oxaloacetate <=> GDP + Phosphoenolpyruvate + CO2 (R00431, EC 4.1.1.32). Catalysed by phosphoenolpyruvate carboxykinase (GTP): ACPOL_5166. Alternatively: ITP + Oxaloacetate <=> IDP + Phosphoenolpyruvate + CO2 (R00726, EC 4.1.1.32). Catalysed by phosphoenolpyruvate carboxykinase (GTP): ACPOL_5166.
Step 2: Phosphoenolpyruvate <=> 2-Phospho-D-glycerate. Reaction R00658 (ACPOL_0165), as in step 9 of reaction sequence 6.
Step 3: 2-Phospho-D-glycerate <=> 3-Phospho-D-glycerate. Reaction R01518 (ACPOL_0167), as in step 8 of reaction sequence 6.
Step 4: 3-Phospho-D-glycerate <=> 3-Phospho-D-glyceroyl phosphate. Reaction R01512 (ACPOL_0015), as in step 7 of reaction sequence 6.
Step 5: 3-Phospho-D-glyceroyl phosphate <=> D-Glyceraldehyde 3-phosphate. Reaction R01061 (ACPOL_0014), as in step 6 of reaction sequence 6.
Step 6: D-Glyceraldehyde 3-phosphate <=> Glycerone phosphate. Reaction R01015 (ACPOL_0020), as in step 5 of reaction sequence 6.
Step 7: Glycerone phosphate + D-Glyceraldehyde 3-phosphate <=> D-Fructose 1,6-bisphosphate. Reaction R01068 (ACPOL_3242), as in step 4 of reaction sequence 6.
Step 8: D-Fructose 1,6-bisphosphate <=> D-Fructose 6-phosphate. D-Fructose 1,6-bisphosphate + H2O <=> D-Fructose 6-phosphate + Orthophosphate (R00762, EC 3.1.3.11). Catalysed by fructose-1,6-bisphosphatase I: ACPOL_1528.

Reaction sequence 9
Step 1: GTP <=> Formamidopyrimidine nucleoside triphosphate. GTP + H2O <=> Formamidopyrimidine nucleoside triphosphate (R00428, EC 3.5.4.16). Catalysed by GTP cyclohydrolase IA: ACPOL_5622.
Step 2: Formamidopyrimidine nucleoside triphosphate <=> 2,5-Diaminopyrimidine nucleoside triphosphate. Formamidopyrimidine nucleoside triphosphate + H2O <=> 2,5-Diaminopyrimidine nucleoside triphosphate + Formate (R05046, EC 3.5.4.16). Catalysed by GTP cyclohydrolase IA: ACPOL_5622.
Step 3: 2,5-Diaminopyrimidine nucleoside triphosphate <=> 2,5-Diamino-6-(5'-triphosphoryl-3',4'-trihydroxy-2'-oxopentyl)-amino-4-oxopyrimidine (R05048, EC 3.5.4.16). Catalysed by GTP cyclohydrolase IA: ACPOL_5622.

This pathway is Metabolic pathways - Acidisarcina polymorpha.
KEGG pathway abas01100
Class: Pathway map
